One subsystem of GCA_001729785.1 (dienerlab/2026_strain_course), a genome-scale metabolic model of an organism or community that the file does not name: 5 reactions and 9 genes.

1. L-methionine methanethiol-lyase (deaminating;2-oxobutanoate-forming), EC 4.4.1.11
   H2O + L-Methionine -> NH3 + MTTL + 2-Oxobutyrate  (cytosol)
   Genes: CP017183_1_1833 or CP017183_1_4195
   KEGG R00654; MetaNetX MNXR101474

2. Selenomethionine methanethiol-lyase (deaminating), EC 4.4.1.1, 4.4.1.28
   H2O + Selenomethionine <-> NH3 + 2-Oxobutyrate + Methaneselenol  (cytosol)
   Genes: CP017183_1_1833 or CP017183_1_1834 or CP017183_1_1899 or CP017183_1_3048 or CP017183_1_3053 or CP017183_1_3740 or CP017183_1_3762 or CP017183_1_4195 or CP017183_1_965
   KEGG R04770; MetaNetX MNXR109104

3. L-methionine methanethiol-lyase, EC 4.4.1.11
   L-Methionine <-> MTTL + 2-Aminobut-2-enoate  (cytosol)
   Genes: CP017183_1_1833 or CP017183_1_4195
   KEGG R08635; MetaNetX MNXR112155

4. 2-Aminobut-2-enoate aminohydrolase (spontaneous), EC 4.4.1.1, 4.4.1.28
   H2O + 2-Aminobut-2-enoate -> NH3 + 2-Oxobutyrate  (cytosol)
   Genes: CP017183_1_1833 or CP017183_1_1834 or CP017183_1_1899 or CP017183_1_3048 or CP017183_1_3053 or CP017183_1_3740 or CP017183_1_3762 or CP017183_1_4195 or CP017183_1_965
   KEGG R08637; MetaNetX MNXR112157

5. 2-iminopropanoate deaminase, EC 3.5.99.10
   H2O + 2-iminiopropanoate -> Pyruvate + NH3  (cytosol)

Genes: CP017183_1_1833, CP017183_1_4195, CP017183_1_1834, CP017183_1_1899, CP017183_1_3048, CP017183_1_3053, CP017183_1_3740, CP017183_1_3762, CP017183_1_965

Subsystem: L-methionine degradation II